One subsystem of AGORA 1.03 Scardovia inopinata F0304, a genome-scale metabolic model of Scardovia inopinata F0304: 7 reactions and 1 gene.

reaction | equation | compartment | EC | gene rule | PMID
Cobinamide adenyltransferase | ATP + Cobinamide + H+ <=> Adenosyl cobinamide + triphosphate(5-) | cytosol | 2.5.1.17 | unknown gene | -
Adenosyl cobinamide kinase | Adenosyl cobinamide + ATP => Adenosyl cobinamide phosphate + ADP + H+ | cytosol | 2.7.1.156 | unknown gene | -
Adenosyl cobinamide phosphate guanyltransferase | Adenosyl cobinamide phosphate + GTP + H+ => Adenosine-GDP-cobinamide + Diphosphate | cytosol | 2.7.7.62 | unknown gene | -
Adenosylcobalamin 5-phosphate synthase | Adenosine-GDP-cobinamide + N1-(alpha-D-ribosyl)-5,6-dimethylbenzimidazole => Adenosylcobalamin + GMP + H+ | cytosol | 2.7.8.26 | unknown gene | -
precorrin-8X methylmutase | cobalt-precorrin 8 <=> Cobyrinate | cytosol | 5.4.99.60 | g.2728.peg.449 | -
precorrin-8X methylmutase | H+ + Precorrin 8 => Hydrogenobyrinate | cytosol | 5.4.99.61 | g.2728.peg.449 | -
alpha-ribazole 5-phosphate phosphatase | N1-(5-Phospho-alpha-D-ribosyl)-5,6-dimethylbenzimidazole + H2O => phosphate + N1-(alpha-D-ribosyl)-5,6-dimethylbenzimidazole | cytosol | 3.1.3.73 | unknown gene | -

Subsystem: Vitamin B12 metabolism